Cardiolipin Biosynthesis CL(i-13:0/i-18:0/i-21:0/i-18:0) (SMP0059136, PW060075)

Organism: Homo sapiens
Category: Disease

Reactions:
1. NADH + Dihydroxyacetone phosphate + Hydrogen Ion => NAD + Glycerol 3-phosphate; enzyme: Glycerol-3-phosphate dehydrogenase [NAD(+)], cytoplasmic (GPD1)
2. Isotridecanoyl-CoA + Glycerol 3-phosphate => Coenzyme A + LPA(i-13:0/0:0); enzyme: Glycerol-3-phosphate acyltransferase 1, mitochondrial (GPAM)
3. LPA(i-13:0/0:0) + Isooctadecanoyl-CoA => Coenzyme A + PA(i-13:0/i-18:0); enzyme: 1-acyl-sn-glycerol-3-phosphate acyltransferase epsilon (AGPAT5)
4. Cytidine triphosphate + PA(i-13:0/i-18:0) => CDP-DG(i-13:0/i-18:0) + Pyrophosphate; enzyme: Phosphatidate cytidylyltransferase 2 (CDS2); EC 2.7.7.41
5. CDP-DG(i-13:0/i-18:0) + Glycerol 3-phosphate => Cytidine monophosphate + PGP(i-13:0/i-18:0); enzyme: CDP-diacylglycerol--glycerol-3-phosphate 3-phosphatidyltransferase, mitochondrial (PGS1); EC 2.7.8.5
6. PGP(i-13:0/i-18:0) + Water => PG(i-13:0/i-18:0) + Phosphate; enzyme: Phosphatidylglycerophosphatase and protein-tyrosine phosphatase 1 (PTPMT1)
7. PG(i-13:0/i-18:0) + CDP-DG(i-21:0/i-18:0) => Cytidine monophosphate + CL(i-13:0/i-18:0/i-21:0/i-18:0); enzyme: Cardiolipin synthase (CRLS1)

Linked pathways:
Glycolysis via Dihydroxyacetone phosphate

Proteins:
Phosphatidate cytidylyltransferase 2 (CDS2, O95674); Cardiolipin synthase (CRLS1, Q9UJA2); CDP-diacylglycerol--glycerol-3-phosphate 3-phosphatidyltransferase, mitochondrial (PGS1, Q32NB8); Glycerol-3-phosphate acyltransferase 1, mitochondrial (GPAM, Q9HCL2); Glycerol-3-phosphate dehydrogenase [NAD(+)], cytoplasmic (GPD1, P21695); Phosphatidylglycerophosphatase and protein-tyrosine phosphatase 1 (PTPMT1, Q8WUK0); 1-acyl-sn-glycerol-3-phosphate acyltransferase epsilon (AGPAT5, Q9NUQ2)

Metabolites:
CDP-DG(i-13:0/i-18:0); CDP-DG(i-21:0/i-18:0); CL(i-13:0/i-18:0/i-21:0/i-18:0); Coenzyme A; Cytidine monophosphate; Cytidine triphosphate; Dihydroxyacetone phosphate; Glycerol 3-phosphate; Hydrogen Ion; Isooctadecanoyl-CoA; Isotridecanoyl-CoA; LPA(i-13:0/0:0); NAD; NADH; PA(i-13:0/i-18:0); PG(i-13:0/i-18:0); PGP(i-13:0/i-18:0); Phosphate; Pyrophosphate; Water

Summary:
Cardiolipin (CL) is an important component of the inner mitochondrial membrane where it constitutes about 20% of the total lipid composition. It is essential for the optimal function of numerous enzymes that are involved in mitochondrial energy metabolism. (Wikipedia) Cardiolipin biosynthesis occurs mainly in the mitochondria, but there also exists an alternative synthesis route for CDP-diacylglycerol that takes place in the endoplasmic reticulum. This second route may supplement this pathway. All membrane-localized enzymes are coloured dark green in the image. First, dihydroxyacetone phosphate (or glycerone phosphate) from glycolysis is used by the cytosolic enzyme glycerol-3-phosphate dehydrogenase [NAD(+)] to synthesize sn-glycerol 3-phosphate. Second, the mitochondrial outer membrane enzyme glycerol-3-phosphate acyltransferase esterifies an acyl-group to the sn-1 position of sn-glycerol 3-phosphate to form 1-acyl-sn-glycerol 3-phosphate (lysophosphatidic acid or LPA). Third, the enzyme 1-acyl-sn-glycerol-3-phosphate acyltransferase converts LPA into phosphatidic acid (PA or 1,2-diacyl-sn-glycerol 3-phosphate) by esterifying an acyl-group to the sn-2 position of the glycerol backbone. PA is then transferred to the inner mitochondrial membrane to continue cardiolipin synthesis. Fourth, magnesium-dependent phosphatidate cytidylyltransferase catalyzes the conversion of PA into CDP-diacylglycerol. Fifth, CDP-diacylglycerol--glycerol-3-phosphate 3-phosphatidyltransferase synthesizes phosphatidylglycerophosphate (PGP). Sixth, phosphatidylglycerophosphatase and protein-tyrosine phosphatase dephosphorylates PGP to form phosphatidylglycerol (PG). Last, cardiolipin synthase catalyzes the synthesis of cardiolipin by transferring a phosphatidyl group from a second CDP-diacylglycerol to PG. It requires a divalent metal cation cofactor. Newly synthesized cardiolipins undergo remodeling, a process carried out by the enzyme tafazzin. A mutated tafazzin gene disrupts this post-synthetic remodeling and causes Barth syndrome (BTHS), an X-linked human disease (PMID: 16973164). BTHS patients seem to lack acyl specificity and consequently, many potential cardiolipin species can exist (PMID: 16226238).

References:
PMID 16678169, PMID 21173190, PMID 22409430, PMID 18238778, PMID 16460752, PMID 24549054, PMID 7772607, PMID 14702039, PMID 17974005